A KEGG organism pathway
Organism: Geobacillus kaustophilus (Prokaryotes > Bacteria > Bacilli > Geobacillus)
Derived from the reference map by orthology, which does not show that the pathway is active here.

[Reaction sequence 1]
Step 1: Sulfate => Adenylyl sulfate. ATP + Sulfate <=> Diphosphate + Adenylyl sulfate (R00529, EC 2.7.7.4). Catalysed by sulfate adenylyltransferase: GK0415.
Step 2: Adenylyl sulfate => 3'-Phosphoadenylyl sulfate. ATP + Adenylyl sulfate <=> ADP + 3'-Phosphoadenylyl sulfate (R00509, EC 2.7.1.25). Catalysed by adenylylsulfate kinase: GK0414.
Step 3: 3'-Phosphoadenylyl sulfate => Sulfite. Thioredoxin + 3'-Phosphoadenylyl sulfate <=> Thioredoxin disulfide + Sulfite + Adenosine 3',5'-bisphosphate (R02021, EC 1.8.4.8). Catalysed by phosphoadenosine phosphosulfate reductase: GK0416.
Step 4: Sulfite => Hydrogen sulfide. Hydrogen sulfide + 3 NADP+ + 3 H2O <=> Sulfite + 3 NADPH + 3 H+ (R00858, EC 1.8.1.2). Catalysed by sulfite reductase (NADPH) flavoprotein alpha-component: GK1409; sulfite reductase (NADPH) hemoprotein beta-component: GK1410.

[Further reactions]
* Hydrogen sulfide => L-Cysteine. O-Acetyl-L-serine + Hydrogen sulfide <=> L-Cysteine + Acetate (R00897, EC 2.5.1.47). Catalysed by cysteine synthase: GK0065, GK1525.

[Other genes on the map]
* GK2137: thiosulfate dehydrogenase (quinone) large subunit [K16937; EC 1.8.5.2]

Name of this pathway: Sulfur cycle - Geobacillus kaustophilus
KEGG pathway gka01320
Class: Pathway map

[Modules complete in this genome]
* Cysteine biosynthesis, serine => cysteine (M00021)
* Assimilatory sulfate reduction, sulfate => H2S (M00176)
